Exchange/demand reaction in Lactobacillus plantarum ERR2221349
Subsystem of AGORA2 Lactobacillus plantarum ERR2221349, a genome-scale metabolic model of Lactobacillus plantarum ERR2221349, version 2.01. It holds 175 reactions and 111 genes.
Reactions are grouped by the subsystem they have in other AGORA2 strains.

1. Demand for ATP, Cytosolic (DM_atp_c_)
   ATP + H2O → ADP + H+ + phosphate  (cytoplasm)

2. DNA replication (dreplication)
   → DNA replication  (cytoplasm)
   Genes: ERR2221349.contigs.RAST.CDS.1318 and ERR2221349.contigs.RAST.CDS.2776 and ERR2221349.contigs.RAST.CDS.2427 and ERR2221349.contigs.RAST.CDS.2884 and unknown gene and ERR2221349.contigs.RAST.CDS.2291 and (ERR2221349.contigs.RAST.CDS.1448 or ERR2221349.contigs.RAST.CDS.2298) and ERR2221349.contigs.RAST.CDS.2281 and ERR2221349.contigs.RAST.CDS.2290 and unknown gene and ERR2221349.contigs.RAST.CDS.2353 and ERR2221349.contigs.RAST.CDS.2426 and ERR2221349.contigs.RAST.CDS.2256 and ERR2221349.contigs.RAST.CDS.2988 and ERR2221349.contigs.RAST.CDS.2783 and ERR2221349.contigs.RAST.CDS.2899 and ERR2221349.contigs.RAST.CDS.2248 and ERR2221349.contigs.RAST.CDS.2779 and ERR2221349.contigs.RAST.CDS.2778 and ERR2221349.contigs.RAST.CDS.627 and ERR2221349.contigs.RAST.CDS.2782 and ERR2221349.contigs.RAST.CDS.2249 and ERR2221349.contigs.RAST.CDS.621

3. Protein biosynthesis (pbiosynthesis)
   → Protein biosynthesis  (cytoplasm)
   Genes: ERR2221349.contigs.RAST.CDS.1490 and ERR2221349.contigs.RAST.CDS.897 and ERR2221349.contigs.RAST.CDS.1477 and ERR2221349.contigs.RAST.CDS.1510 and ERR2221349.contigs.RAST.CDS.2423 and ERR2221349.contigs.RAST.CDS.2880 and ERR2221349.contigs.RAST.CDS.1503 and ERR2221349.contigs.RAST.CDS.3356 and ERR2221349.contigs.RAST.CDS.1505 and ERR2221349.contigs.RAST.CDS.2363 and ERR2221349.contigs.RAST.CDS.2876 and ERR2221349.contigs.RAST.CDS.406 and unknown gene and ERR2221349.contigs.RAST.CDS.1507 and ERR2221349.contigs.RAST.CDS.1933 and ERR2221349.contigs.RAST.CDS.1509 and ERR2221349.contigs.RAST.CDS.1967 and ERR2221349.contigs.RAST.CDS.1493 and ERR2221349.contigs.RAST.CDS.2370 and ERR2221349.contigs.RAST.CDS.1501 and ERR2221349.contigs.RAST.CDS.2921 and ERR2221349.contigs.RAST.CDS.1512 and ERR2221349.contigs.RAST.CDS.1972 and ERR2221349.contigs.RAST.CDS.1518 and ERR2221349.contigs.RAST.CDS.2987 and ERR2221349.contigs.RAST.CDS.1511 and ERR2221349.contigs.RAST.CDS.2898 and ERR2221349.contigs.RAST.CDS.1513 and ERR2221349.contigs.RAST.CDS.2950 and (ERR2221349.contigs.RAST.CDS.604 or ERR2221349.contigs.RAST.CDS.2941) and ERR2221349.contigs.RAST.CDS.1514 and ERR2221349.contigs.RAST.CDS.2355 and ERR2221349.contigs.RAST.CDS.2919 and ERR2221349.contigs.RAST.CDS.2891 and ERR2221349.contigs.RAST.CDS.2777 and ERR2221349.contigs.RAST.CDS.1499 and ERR2221349.contigs.RAST.CDS.598 and ERR2221349.contigs.RAST.CDS.2354 and ERR2221349.contigs.RAST.CDS.3392 and ERR2221349.contigs.RAST.CDS.1516 and ERR2221349.contigs.RAST.CDS.469 and ERR2221349.contigs.RAST.CDS.1319 and ERR2221349.contigs.RAST.CDS.2951 and (ERR2221349.contigs.RAST.CDS.1580 or ERR2221349.contigs.RAST.CDS.2158) and ERR2221349.contigs.RAST.CDS.1502 and (ERR2221349.contigs.RAST.CDS.1527 or ERR2221349.contigs.RAST.CDS.1924) and ERR2221349.contigs.RAST.CDS.1515 and ERR2221349.contigs.RAST.CDS.1506 and ERR2221349.contigs.RAST.CDS.1009 and ERR2221349.contigs.RAST.CDS.1896 and ERR2221349.contigs.RAST.CDS.2985 and ERR2221349.contigs.RAST.CDS.446 and ERR2221349.contigs.RAST.CDS.1478 and ERR2221349.contigs.RAST.CDS.1500 and ERR2221349.contigs.RAST.CDS.3348 and unknown gene and ERR2221349.contigs.RAST.CDS.1508 and ERR2221349.contigs.RAST.CDS.2773 and ERR2221349.contigs.RAST.CDS.1877 and ERR2221349.contigs.RAST.CDS.2422 and ERR2221349.contigs.RAST.CDS.599 and unknown gene and ERR2221349.contigs.RAST.CDS.1438 and ERR2221349.contigs.RAST.CDS.1498 and ERR2221349.contigs.RAST.CDS.1504 and ERR2221349.contigs.RAST.CDS.2984 and ERR2221349.contigs.RAST.CDS.2371 and ERR2221349.contigs.RAST.CDS.609 and ERR2221349.contigs.RAST.CDS.1320 and ERR2221349.contigs.RAST.CDS.2775 and unknown gene and ERR2221349.contigs.RAST.CDS.611 and ERR2221349.contigs.RAST.CDS.2424 and ERR2221349.contigs.RAST.CDS.610 and ERR2221349.contigs.RAST.CDS.1519 and ERR2221349.contigs.RAST.CDS.1497 and ERR2221349.contigs.RAST.CDS.1492

4. RNA transcription (rtranscription)
   → RNA transcription  (cytoplasm)
   Genes: ERR2221349.contigs.RAST.CDS.2784 and ERR2221349.contigs.RAST.CDS.1450 and ERR2221349.contigs.RAST.CDS.2276 and ERR2221349.contigs.RAST.CDS.2751 and ERR2221349.contigs.RAST.CDS.2752 and (ERR2221349.contigs.RAST.CDS.243 or ERR2221349.contigs.RAST.CDS.184 or ERR2221349.contigs.RAST.CDS.1522) and ERR2221349.contigs.RAST.CDS.1521 and ERR2221349.contigs.RAST.CDS.2352 and unknown gene and ERR2221349.contigs.RAST.CDS.2877 and ERR2221349.contigs.RAST.CDS.1491 and unknown gene and ERR2221349.contigs.RAST.CDS.2885

Boundary reactions, cytoplasm, leaves the system: 2-(Hydroxymethyl)phenol; 4-Hydroxy-benzyl alcohol; 5-deoxyribose; 5-Methylthio-D-ribose; glycolaldehyde; Hydroquinone; teichuronic acid (GlcA + GalNac, 45 repeating unit).

Boundary reactions, cytoplasm, both ways: 4,5-dihydroxy-2,3-pentanedione; Produced biomass; Peptidoglycan polymer (n-1 subunits).

Boundary reactions, extracellular, both ways: meso-2,6-Diaminoheptanedioate; (3,4-dihydroxyphenyl)acetate; 3-Hydroxyphenylacetate; 4-Aminobenzoate; 5-Methyltetrahydrofolate; chenodeoxycholate; lithocholate; taurolithocholate; glycolithocholate; L-cysteate(1-); Glycodeoxycholic Acid; Acetate; Acetaldehyde; N-acetyl-D-glucosamine; Adenine; 2-Oxoglutarate; D-alanine; L-alanine; L-alanyl-L-aspartate; L-alanyl-L-glutamine; L-alanyl-L-glutamate; L-alanylglycine; L-alanyl-L-histidine; L-alanyl-L-leucine; L-alanyl-L-threonine; Allantoin; L-arabinose; Arbutin; L-arginine; L-asparagine; Biotin; butanesulfonate; benzoate; Benzamide; calcium(2+); Cadmium; cellobiose; L-cysteinylglycine; Choline; Cholate; Choline sulfate; Chloride; Carbon dioxide; Co2+; L-Carnitine; cytosine; Cu2+; L-cysteine; deoxycholic acid; Dextrin; glycochenodeoxycholate; 2-deoxy-D-ribose; ethanesulfonate; Ethanol; Fe2+; Fe3+; Ferrichrome; Folate; Formate; D-Fructose; galactitol; D-Glucosamine; glycocholate; D-glucose; D-gluconate; L-glutamine; L-glutamate; Glycine; Glycyl-L-asparagine; Glycyl-L-aspartate; glycine betaine; Glycerol; Glycerol 3-phosphate; Gly-Cys; Glycyl-L-glutamine; Glycyl-L-glutamate; Glycylleucine; Glycyl-L-methionine; Glycylphenylalanine; Glycylproline; Glycyl-L-tyrosine; proton; Water; Hydrogen sulfide; hexanesulfonate; Hg2+; Hypoxanthine; L-isoleucine; Isethionic acid; potassium; Kestose (2 fru, 1 glc inulin-type fructo-oligosaccharide); Kestopentaose (4 fru, 1 glc inulin-type fructo-oligosaccharide); Kestotetraose (3 fru, 1 glc inulin-type fructo-oligosaccharide); D-lactate; L-lactate; Lactose; L-leucine; L-lysine; L-malate; Maltose; Maltohexaose; maltotriose; D-Mannose; mannotriose (beta-1,4); Melibiose; D-Methionine; L-methionine; L-methionyl-L-alanine; L-methionine-R-sulfoxide; L-Methionine Sulfoxide; magnesium; Mn2+; D-Mannitol; 3-(n-Morpholino)Propanesulfonic Acid; Menaquinone 7; methanesulfonate; Sodium; Nicotinate; Nicotinamide; Ammonium; NMN; Nitrate; O2; Lead; L-phenylalanine; Protoheme; hydrogenphosphate; (R)-Pantothenate; L-proline; Putrescine; Pyridoxamine; Ubiquinone-8; D-ribose; Riboflavin; Salicin; D-glucitol; D-serine; L-serine; sulfate; Spermidine; Stachyose; Succinate; Sucrose; sulfoacetate; Taurine; taurocholate; taurochenodeoxycholate; Taurodeoxycholic acid; 5,6,7,8-Tetrahydrofolate; Thiamin.

Boundary reactions, extracellular, both ways: L-threonine; Trehalose; L-tryptophan; L-tyrosine; uracil; Urea; L-valine; Xanthine; aldehydo-D-xylose; Xylooligosaccharide, xylotetraose; Zinc.